One subsystem of Lactobacillus paracasei strain RI-210 (Tjmoutinho/Lactobacillus), a genome-scale metabolic model of Lacticaseibacillus paracasei: 6 reactions and 3 genes.
The model file names no subsystems; reactions are grouped by the subsystem or pathway that their identifiers have in BiGG, VMH, KEGG or MetaCyc, so a group may be only a fragment of its pathway.

- H2O + Taurochenodeoxycholate ⇌ Taurine + Chenodiol in the cytosol. chenodeoxycholoyltaurine amidohydrolase (EC 3.5.1.24, 3.5.1.74), encoded by 1597__SBML_DOTjSBML_DOT__peg_._2594 or 1597__SBML_DOTjSBML_DOT__peg_._52.
- H2O + Taurocholate ⇌ Taurine + Cholate in the cytosol. Taurocholate amidohydrolase (EC 3.5.1.24), encoded by 1597__SBML_DOTjSBML_DOT__peg_._2594 or 1597__SBML_DOTjSBML_DOT__peg_._52.
- H2O + Glycocholate ⇌ Glycine + Cholate in the cytosol. Glycocholate amidohydrolase (EC 3.5.1.24), encoded by 1597__SBML_DOTjSBML_DOT__peg_._2594 or 1597__SBML_DOTjSBML_DOT__peg_._52.
- H2O + Glycochenodeoxycholate ⇌ Glycine + Chenodiol in the cytosol. Glycochenodeoxycholate amidohydrolase (EC 3.5.1.24), encoded by 1597__SBML_DOTjSBML_DOT__peg_._2594 or 1597__SBML_DOTjSBML_DOT__peg_._52.
- Propionyl-CoA + Choloyl-CoA ⇌ CoA + 3alpha,7alpha,12alpha-Trihydroxy-5beta-24-oxocholestanoyl-CoA in the cytosol. 3alpha,7alpha,12alpha-trihydroxy-5beta-cholanoyl-CoA:propanoyl-CoA C-acyltransferase (EC 2.3.1.176), encoded by 1597__SBML_DOTjSBML_DOT__peg_._1990.
- Propionyl-CoA + Chenodeoxycholoyl-CoA ⇌ CoA + 3alpha,7alpha-Dihydroxy-5beta-24-oxocholestanoyl-CoA in the cytosol. Propanoyl-CoA:acetyl-CoA C-acyltransferase (EC 2.3.1.176), encoded by 1597__SBML_DOTjSBML_DOT__peg_._1990.

Subsystem: Primary bile acid biosynthesis